376_genome (pavan-kumar-s/community_modelling): L-cysteine biosynthesis VII (from S-sulfo-L-cysteine)
Organism: an organism or community that the file does not name
4 reactions and 1 gene.

1. acetyl-CoA:L-serine O-acetyltransferase, EC 2.3.1.30
   Acetyl-CoA + L-Serine => CoA + O-Acetyl-L-serine  (cytosol)
   Genes: NODE_1_601541_600735

2. Glutathione:protein-disulfide oxidoreductase, EC 1.8.4.2
   2 GSH + Insulin <=> Oxidized glutathione + Insulin dithiol  (cytosol)

3. Glutathione:protein-disulfide oxidoreductase, EC 1.8.4.2
   Oxidized glutathione + Protein dithiol <=> 2 GSH + Protein disulfide  (cytosol)

4. glutaredoxin reductase, EC 1.8.4.2
   2 GSH + glutaredoxin (oxidized) <=> Oxidized glutathione + glutaredoxin (reduced)  (cytosol)